# Microbial metabolism in diverse environments - Amycolatopsis thermalba (part 1 of 2)
KEGG pathway athm01120
Organism: Amycolatopsis thermalba (Prokaryotes > Bacteria > Actinomycetota > Amycolatopsis)
Projected from a reference pathway through KEGG orthologs, so not all of it need apply to this organism.
Only part of this genome's gene assignments is listed here.
Class: Pathway map

[Pentose phosphate pathway (Pentose phosphate cycle) (module M00004, complete in this genome)]
(1) beta-D-Glucose 6-phosphate <=> D-Glucono-1,5-lactone 6-phosphate. beta-D-Glucose 6-phosphate + NADP+ <=> D-Glucono-1,5-lactone 6-phosphate + NADPH + H+ (R02736, EC 1.1.1.363, 1.1.1.49). Catalysed by glucose-6-phosphate 1-dehydrogenase: zwf (L1857_23345). Alternatively: beta-D-Glucose 6-phosphate + NAD+ <=> D-Glucono-1,5-lactone 6-phosphate + NADH + H+ (R10907, EC 1.1.1.363). Catalysed by glucose-6-phosphate 1-dehydrogenase: zwf.
(2) D-Glucono-1,5-lactone 6-phosphate <=> 6-Phospho-D-gluconate. D-Glucono-1,5-lactone 6-phosphate + H2O <=> 6-Phospho-D-gluconate (R02035, EC 3.1.1.31). Catalysed by 6-phosphogluconolactonase: pgl (L1857_23355).
(3) 6-Phospho-D-gluconate <=> D-Ribulose 5-phosphate. 6-Phospho-D-gluconate + NADP+ <=> D-Ribulose 5-phosphate + CO2 + NADPH + H+ (R01528, EC 1.1.1.44). Catalysed by 6-phosphogluconate dehydrogenase: gndA (L1857_00315), gnd (L1857_02340), L1857_26930. Alternatively: 6-Phospho-D-gluconate + NAD+ <=> D-Ribulose 5-phosphate + CO2 + NADH + H+ (R10221, EC 1.1.1.343). Catalysed by 6-phosphogluconate dehydrogenase: gndA, gnd, L1857_26930.
(4) D-Ribulose 5-phosphate <=> D-Xylulose 5-phosphate (R01529, EC 5.1.3.1). Catalysed by ribulose-phosphate 3-epimerase: rpe (L1857_23525).
(5) From the product of step 3: D-Ribulose 5-phosphate <=> D-Ribose 5-phosphate. D-Ribose 5-phosphate <=> D-Ribulose 5-phosphate (R01056, EC 5.3.1.6). Catalysed by ribose 5-phosphate isomerase B: L1857_11165, L1857_13975, L1857_34725.
(6) D-Ribose 5-phosphate + D-Xylulose 5-phosphate <=> Sedoheptulose 7-phosphate + D-Glyceraldehyde 3-phosphate. Sedoheptulose 7-phosphate + D-Glyceraldehyde 3-phosphate <=> D-Ribose 5-phosphate + D-Xylulose 5-phosphate (R01641, EC 2.2.1.1). Catalysed by transketolase: L1857_13985, L1857_13990, L1857_18580, L1857_18585, tkt (L1857_23330), L1857_28250, L1857_28255.
(7) Sedoheptulose 7-phosphate + D-Glyceraldehyde 3-phosphate <=> D-Erythrose 4-phosphate + D-Fructose 6-phosphate (R08575, EC 2.2.1.2). Catalysed by transaldolase: tal (L1857_23335).
(8) D-Erythrose 4-phosphate + D-Xylulose 5-phosphate <=> D-Fructose 6-phosphate + D-Glyceraldehyde 3-phosphate. D-Fructose 6-phosphate + D-Glyceraldehyde 3-phosphate <=> D-Erythrose 4-phosphate + D-Xylulose 5-phosphate (R01067, EC 2.2.1.1). Catalysed by transketolase: L1857_13985, L1857_13990, L1857_18580, L1857_18585, tkt, L1857_28250, L1857_28255.
(9) D-Fructose 6-phosphate <=> alpha-D-Glucose 6-phosphate. alpha-D-Glucose 6-phosphate <=> D-Fructose 6-phosphate (R13199, EC 5.3.1.9). Catalysed by glucose-6-phosphate isomerase: L1857_23340.
(10) alpha-D-Glucose 6-phosphate <=> beta-D-Glucose 6-phosphate (R02739, EC 5.3.1.9). Catalysed by glucose-6-phosphate isomerase: L1857_23340.

[Entner-Doudoroff pathway, glucose-6P => glyceraldehyde-3P + pyruvate (module M00008, complete in this genome)]
(1) beta-D-Glucose 6-phosphate <=> D-Glucono-1,5-lactone 6-phosphate. Reaction R02736 (zwf), as in step 1 of module M00004.
(2) D-Glucono-1,5-lactone 6-phosphate <=> 6-Phospho-D-gluconate. Reaction R02035 (pgl), as in step 2 of module M00004.
(3) 6-Phospho-D-gluconate <=> 2-Dehydro-3-deoxy-6-phospho-D-gluconate. 6-Phospho-D-gluconate <=> 2-Dehydro-3-deoxy-6-phospho-D-gluconate + H2O (R02036, EC 4.2.1.12). Catalysed by phosphogluconate dehydratase: edd (L1857_27850).
(4) 2-Dehydro-3-deoxy-6-phospho-D-gluconate <=> D-Glyceraldehyde 3-phosphate + Pyruvate (R05605, EC 4.1.2.14). Catalysed by 2-dehydro-3-deoxyphosphogluconate aldolase / (4S)-4-hydroxy-2-oxoglutarate aldolase: L1857_09640, eda (L1857_16940), eda (L1857_27855), L1857_30875.

[Assimilatory sulfate reduction, sulfate => H2S (module M00176, complete in this genome)]
(1) Sulfate <=> Adenylyl sulfate. ATP + Sulfate <=> Diphosphate + Adenylyl sulfate (R00529, EC 2.7.7.4). Catalysed by bifunctional enzyme CysN/CysC: cysC (L1857_14900); sulfate adenylyltransferase subunit 2: cysD (L1857_11875), cysD (L1857_14895).
(2) Adenylyl sulfate <=> 3'-Phosphoadenylyl sulfate. ATP + Adenylyl sulfate <=> ADP + 3'-Phosphoadenylyl sulfate (R00509, EC 2.7.1.25). Catalysed by bifunctional enzyme CysN/CysC: cysC.
(3) 3'-Phosphoadenylyl sulfate <=> Sulfite. Thioredoxin + 3'-Phosphoadenylyl sulfate <=> Thioredoxin disulfide + Sulfite + Adenosine 3',5'-bisphosphate (R02021, EC 1.8.4.8). Catalysed by phosphoadenosine phosphosulfate reductase: L1857_11880.
(4) Sulfite <=> Hydrogen sulfide. Reaction R00858 or R00859.

[Reductive pentose phosphate cycle (Calvin cycle) (module M00165, partly present)]
(1) CO2 + D-Ribulose 1,5-bisphosphate <=> 3-Phospho-D-glycerate. Reaction R00024.
(2) 3-Phospho-D-glycerate <=> 3-Phospho-D-glyceroyl phosphate. Reaction R01512.
(3) 3-Phospho-D-glyceroyl phosphate <=> D-Glyceraldehyde 3-phosphate. D-Glyceraldehyde 3-phosphate + Orthophosphate + NAD+ <=> 3-Phospho-D-glyceroyl phosphate + NADH + H+ (R01061, EC 1.2.1.12). Catalysed by glyceraldehyde 3-phosphate dehydrogenase (phosphorylating): gap (L1857_23385).
(4) D-Glyceraldehyde 3-phosphate <=> Glycerone phosphate (R01015, EC 5.3.1.1). Catalysed by triosephosphate isomerase (TIM): tpiA (L1857_23375).
(5) D-Glyceraldehyde 3-phosphate + Glycerone phosphate <=> D-Fructose 1,6-bisphosphate. D-Fructose 1,6-bisphosphate <=> Glycerone phosphate + D-Glyceraldehyde 3-phosphate (R01068, EC 4.1.2.13). Catalysed by fructose-bisphosphate aldolase, class II: fbaA (L1857_01075).
(6) D-Fructose 1,6-bisphosphate <=> D-Fructose 6-phosphate. D-Fructose 1,6-bisphosphate + H2O <=> D-Fructose 6-phosphate + Orthophosphate (R00762, EC 3.1.3.11). Catalysed by fructose-1,6-bisphosphatase II: glpX (L1857_32235).
(7) D-Fructose 6-phosphate + D-Glyceraldehyde 3-phosphate <=> D-Erythrose 4-phosphate + D-Xylulose 5-phosphate. Reaction R01067 (L1857_13985, L1857_13990, L1857_18580, L1857_18585, tkt, L1857_28250, L1857_28255), as in step 8 of module M00004.
(8) D-Erythrose 4-phosphate + Glycerone phosphate <=> Sedoheptulose 1,7-bisphosphate. Sedoheptulose 1,7-bisphosphate <=> Glycerone phosphate + D-Erythrose 4-phosphate (R01829, EC 4.1.2.13). Catalysed by fructose-bisphosphate aldolase, class II: fbaA.
(9) From the product of step 7: D-Erythrose 4-phosphate + D-Fructose 6-phosphate <=> Sedoheptulose 7-phosphate + D-Glyceraldehyde 3-phosphate. Reaction R08575 (tal), as in step 7 of module M00004.
(10) From the product of step 8: Sedoheptulose 1,7-bisphosphate <=> Sedoheptulose 7-phosphate. Reaction R01845.
(11) Sedoheptulose 7-phosphate + D-Glyceraldehyde 3-phosphate <=> D-Ribose 5-phosphate + D-Xylulose 5-phosphate. Reaction R01641 (L1857_13985, L1857_13990, L1857_18580, L1857_18585, tkt, L1857_28250, L1857_28255), as in step 6 of module M00004.
(12) D-Ribose 5-phosphate <=> D-Ribulose 5-phosphate. Reaction R01056 (L1857_11165, L1857_13975, L1857_34725), as in step 5 of module M00004.
(13) From the product of step 11: D-Xylulose 5-phosphate <=> D-Ribulose 5-phosphate. Reaction R01529 (rpe), as in step 4 of module M00004.
(14) D-Ribulose 5-phosphate <=> D-Ribulose 1,5-bisphosphate. Reaction R01523.

[Formaldehyde assimilation, ribulose monophosphate pathway (module M00345, partly present)]
(1) D-Ribulose 5-phosphate + Formaldehyde <=> D-arabino-Hex-3-ulose 6-phosphate. Reaction R05338.
(2) D-arabino-Hex-3-ulose 6-phosphate <=> D-Fructose 6-phosphate (R05339, EC 5.3.1.27). Catalysed by 6-phospho-3-hexuloisomerase: L1857_26925.
(3) D-Fructose 6-phosphate <=> D-Fructose 1,6-bisphosphate. ATP + D-Fructose 6-phosphate <=> ADP + D-Fructose 1,6-bisphosphate (R00756, EC 2.7.1.11). Catalysed by ATP-dependent phosphofructokinase / diphosphate-dependent phosphofructokinase: L1857_27220.
(4) D-Fructose 1,6-bisphosphate <=> D-Glyceraldehyde 3-phosphate. Reaction R01068 (fbaA), as in step 5 of module M00165.

[Galacturonate degradation, bacteria, galacturonate => pyruvate + glyceraldehyde-3P (module M00631, partly present)]
(1) D-Galacturonate <=> D-Tagaturonate (R01983, EC 5.3.1.12). Catalysed by glucuronate isomerase: uxaC (L1857_21365).
(2) D-Tagaturonate <=> D-Altronate. Reaction R02555.
(3) D-Altronate <=> 2-Dehydro-3-deoxy-D-gluconate. Reaction R01540.
(4) 2-Dehydro-3-deoxy-D-gluconate <=> 2-Dehydro-3-deoxy-6-phospho-D-gluconate. ATP + 2-Dehydro-3-deoxy-D-gluconate <=> ADP + 2-Dehydro-3-deoxy-6-phospho-D-gluconate (R01541, EC 2.7.1.45). Catalysed by 2-dehydro-3-deoxygluconokinase: L1857_16935, L1857_30885.
(5) 2-Dehydro-3-deoxy-6-phospho-D-gluconate <=> Pyruvate + D-Glyceraldehyde 3-phosphate. Reaction R05605 (L1857_09640, eda, L1857_30875), as in step 4 of module M00008.

[Dissimilatory nitrate reduction, nitrate => ammonia (module M00530, partly present)]
(1) Nitrate <=> Nitrite. Nitrite + Acceptor + H2O <=> Nitrate + Reduced acceptor (R00798, EC 1.7.99.-). Catalysed by assimilatory nitrate reductase electron transfer subunit: L1857_07655.
(2) Nitrite <=> Ammonia. Ammonia + 3 NAD+ + 2 H2O <=> Nitrite + 3 NADH + 3 H+ (R00787, EC 1.7.1.15). Catalysed by nitrite reductase (NADH) large subunit: nirB (L1857_07665); nitrite reductase (NADH) small subunit: nirD (L1857_07670).

[Catechol ortho-cleavage, catechol => 3-oxoadipate (module M00568, partly present)]
(1) Catechol <=> cis,cis-Muconate. Catechol + Oxygen <=> cis,cis-Muconate (R00817, EC 1.13.11.1). Catalysed by catechol 1,2-dioxygenase: catA (L1857_13565).
(2) cis,cis-Muconate <=> (S)-5-Oxo-2,5-dihydrofuran-2-acetate. Reaction R06989.
(3) (S)-5-Oxo-2,5-dihydrofuran-2-acetate <=> 2-Oxo-2,3-dihydrofuran-5-acetate. Reaction R06990.
(4) 2-Oxo-2,3-dihydrofuran-5-acetate <=> 3-Oxoadipate. 2-Oxo-2,3-dihydrofuran-5-acetate + H2O <=> 3-Oxoadipate (R02991, EC 3.1.1.24). Catalysed by 3-oxoadipate enol-lactonase: pcaD (L1857_29940).

[Further reactions]
  3-Hydroxypropionyl-CoA <=> Propenoyl-CoA. 3-Hydroxypropionyl-CoA <=> Propenoyl-CoA + H2O (R03045, EC 4.2.1.17). Catalysed by 3-hydroxyacyl-CoA dehydrogenase / enoyl-CoA hydratase / 3-hydroxybutyryl-CoA epimerase: L1857_31510.
  (S)-Methylmalonyl-CoA <=> (R)-Methylmalonyl-CoA. (R)-Methylmalonyl-CoA <=> (S)-Methylmalonyl-CoA (R02765, EC 5.1.99.1). Catalysed by methylmalonyl-CoA/ethylmalonyl-CoA epimerase: mce (L1857_30630).
  (R)-Methylmalonyl-CoA <=> Succinyl-CoA (R00833, EC 5.4.99.2). Catalysed by methylmalonyl-CoA mutase: L1857_06810, scpA (L1857_06815).
  Crotonoyl-CoA <=> (S)-3-Hydroxybutanoyl-CoA. (S)-3-Hydroxybutanoyl-CoA <=> Crotonoyl-CoA + H2O (R03026, EC 4.2.1.17). Catalysed by 3-hydroxyacyl-CoA dehydrogenase / enoyl-CoA hydratase / 3-hydroxybutyryl-CoA epimerase: L1857_31510.
  (S)-3-Hydroxybutanoyl-CoA <=> Acetoacetyl-CoA. (S)-3-Hydroxybutanoyl-CoA + NAD+ <=> Acetoacetyl-CoA + NADH + H+ (R01975, EC 1.1.1.35). Catalysed by 3-hydroxyacyl-CoA dehydrogenase / enoyl-CoA hydratase / 3-hydroxybutyryl-CoA epimerase: L1857_31510.
  Acetoacetyl-CoA <=> Acetyl-CoA. 2 Acetyl-CoA <=> CoA + Acetoacetyl-CoA (R00238, EC 2.3.1.16, 2.3.1.9). Catalysed by acetyl-CoA C-acetyltransferase: L1857_01705, L1857_08825, L1857_18010, L1857_19135, L1857_25375, L1857_26840, L1857_26855, L1857_30625, L1857_31515, L1857_32455; acetyl-CoA acyltransferase: L1857_22650, L1857_24980.
  4-Hydroxy-2-oxopentanoate <=> Pyruvate + Acetaldehyde. Acetaldehyde + Pyruvate <=> 4-Hydroxy-2-oxopentanoate (R00750, EC 4.1.3.39). Catalysed by 4-hydroxy 2-oxovalerate aldolase: dmpG (L1857_17775).
  Acetyl-CoA <=> Pyruvate. 2 Reduced ferredoxin + Acetyl-CoA + CO2 + 2 H+ <=> 2 Oxidized ferredoxin + Pyruvate + CoA (R01196, EC 1.2.7.11). Catalysed by 2-oxoglutarate/2-oxoacid ferredoxin oxidoreductase subunit beta: L1857_05115.
  Pyruvate <=> Oxaloacetate. ATP + Pyruvate + HCO3- <=> ADP + Orthophosphate + Oxaloacetate (R00344, EC 6.4.1.1). Catalysed by pyruvate carboxylase: L1857_10410.
  Succinate <=> Succinyl-CoA. ATP + Succinate + CoA <=> ADP + Orthophosphate + Succinyl-CoA (R00405, EC 6.2.1.5). Catalysed by succinyl-CoA synthetase alpha subunit: sucD (L1857_06390); succinyl-CoA synthetase beta subunit: sucC (L1857_06385).
  Succinyl-CoA <=> 2-Oxoglutarate. 2 Reduced ferredoxin + Succinyl-CoA + CO2 + 2 H+ <=> 2 Oxidized ferredoxin + 2-Oxoglutarate + CoA (R01197, EC 1.2.7.11, 1.2.7.3). Catalysed by 2-oxoglutarate/2-oxoacid ferredoxin oxidoreductase subunit beta: L1857_05115.
  (2S)-Ethylmalonyl-CoA <=> (2R)-Ethylmalonyl-CoA (R09979, EC 5.1.99.1). Catalysed by methylmalonyl-CoA/ethylmalonyl-CoA epimerase: mce.
  (2R)-Ethylmalonyl-CoA <=> (2S)-Methylsuccinyl-CoA (R09292, EC 5.4.99.63). Catalysed by ethylmalonyl-CoA mutase: L1857_09475.
  Oxaloacetate + Acetyl-CoA <=> Citrate. Citrate + CoA <=> Acetyl-CoA + H2O + Oxaloacetate (R00351, EC 2.3.3.1). Catalysed by citrate synthase: L1857_09030.
  2-Oxoglutarate <=> L-Glutamate. L-Glutamate + NADP+ + H2O <=> 2-Oxoglutarate + Ammonia + NADPH + H+ (R00248, EC 1.4.1.13, 1.4.1.3). Catalysed by glutamate dehydrogenase (NAD(P)+): L1857_08865; glutamate synthase (NADPH) large chain: gltB (L1857_28120), gltB (L1857_30195).
  5-Aminopentanoate <=> 5-Oxopentanoate. 5-Aminopentanoate + 2-Oxoglutarate <=> 5-Oxopentanoate + L-Glutamate (R02274, EC 2.6.1.48). Catalysed by 4-aminobutyrate aminotransferase / (S)-3-amino-2-methylpropionate transaminase / 5-aminovalerate transaminase: gabT (L1857_17020).
  (S)-2-Hydroxyglutarate <=> 2-Oxoglutarate. (S)-2-Hydroxyglutarate + Quinone <=> 2-Oxoglutarate + Hydroquinone (R12217, EC 1.1.5.13). Catalysed by (S)-2-hydroxyglutarate dehydrogenase: lhgO (L1857_03500).
  Glutaryl-CoA <=> Crotonoyl-CoA. Glutaryl-CoA + Electron-transferring flavoprotein <=> Crotonoyl-CoA + Reduced electron-transferring flavoprotein + CO2 (R02488, EC 1.3.8.6). Catalysed by glutaryl-CoA dehydrogenase: L1857_11490.
  2-Phospho-D-glycerate <=> Phosphoenolpyruvate. 2-Phospho-D-glycerate <=> Phosphoenolpyruvate + H2O (R00658, EC 4.2.1.11). Catalysed by enolase 1/2/3: eno (L1857_19055), eno (L1857_32720).
  trans-Cinnamate <=> cis-3-(3-Carboxyethenyl)-3,5-cyclohexadiene-1,2-diol. trans-Cinnamate + Oxygen + NADH + H+ <=> cis-3-(3-Carboxyethenyl)-3,5-cyclohexadiene-1,2-diol + NAD+ (R06783, EC 1.14.12.19). Catalysed by 3-phenylpropionate/trans-cinnamate dioxygenase ferredoxin reductase component: L1857_25570.
  p-Tolualdehyde <=> Toluate. p-Tolualdehyde + NADP+ + H2O <=> Toluate + NADPH + H+ (R05289, EC 1.2.1.28). Catalysed by benzaldehyde dehydrogenase (NAD): L1857_23840.
  2-Methylbenzaldehyde <=> o-Toluate. 2-Methylbenzaldehyde + NADP+ + H2O <=> o-Toluate + NADPH + H+ (R05663, EC 1.2.1.28). Catalysed by benzaldehyde dehydrogenase (NAD): L1857_23840.
  3-Methylbenzaldehyde <=> m-Methylbenzoate. 3-Methylbenzaldehyde + NADP+ + H2O <=> m-Methylbenzoate + NADPH + H+ (R05664, EC 1.2.1.28). Catalysed by benzaldehyde dehydrogenase (NAD): L1857_23840.
  Phenylacetic acid <=> Phenylacetyl-CoA. ATP + Phenylacetic acid + CoA <=> AMP + Diphosphate + Phenylacetyl-CoA (R02539, EC 6.2.1.30). Catalysed by phenylacetate-CoA ligase: paaF (L1857_29045).
  Phenylacetyl-CoA <=> 2-(1,2-Epoxy-1,2-dihydrophenyl)acetyl-CoA. Phenylacetyl-CoA + Oxygen + NADPH + H+ <=> 2-(1,2-Epoxy-1,2-dihydrophenyl)acetyl-CoA + H2O + NADP+ (R09838, EC 1.14.13.149). Catalysed by ring-1,2-phenylacetyl-CoA epoxidase subunit PaaA: paaA (L1857_29025); ring-1,2-phenylacetyl-CoA epoxidase subunit PaaB: paaB (L1857_29020); ring-1,2-phenylacetyl-CoA epoxidase subunit PaaC: paaC (L1857_29015); ring-1,2-phenylacetyl-CoA epoxidase subunit PaaD: paaJ (L1857_29010); ring-1,2-phenylacetyl-CoA epoxidase subunit PaaE: paaK (L1857_29005).
  2-Oxepin-2(3H)-ylideneacetyl-CoA <=> 3-Oxo-5,6-dehydrosuberyl-CoA semialdehyde. 2-Oxepin-2(3H)-ylideneacetyl-CoA + H2O <=> 3-Oxo-5,6-dehydrosuberyl-CoA semialdehyde (R09836, EC 3.3.2.12). Catalysed by oxepin-CoA hydrolase / 3-oxo-5,6-dehydrosuberyl-CoA semialdehyde dehydrogenase: paaZ (L1857_29030).
  3-Oxo-5,6-dehydrosuberyl-CoA semialdehyde <=> 3-Oxo-5,6-dehydrosuberyl-CoA. 3-Oxo-5,6-dehydrosuberyl-CoA semialdehyde + NADP+ + H2O <=> 3-Oxo-5,6-dehydrosuberyl-CoA + NADPH + H+ (R09820, EC 1.2.1.91). Catalysed by oxepin-CoA hydrolase / 3-oxo-5,6-dehydrosuberyl-CoA semialdehyde dehydrogenase: paaZ.
  5-Carboxy-2-pentenoyl-CoA <=> (3S)-3-Hydroxyadipyl-CoA. 5-Carboxy-2-pentenoyl-CoA + H2O <=> (3S)-3-Hydroxyadipyl-CoA (R06942, EC 4.2.1.17). Catalysed by 3-hydroxyacyl-CoA dehydrogenase / enoyl-CoA hydratase / 3-hydroxybutyryl-CoA epimerase: L1857_31510.
  (3S)-3-Hydroxyadipyl-CoA <=> 3-Oxoadipyl-CoA. (3S)-3-Hydroxyadipyl-CoA + NAD+ <=> 3-Oxoadipyl-CoA + NADH + H+ (R06941, EC 1.1.1.35). Catalysed by 3-hydroxyacyl-CoA dehydrogenase / enoyl-CoA hydratase / 3-hydroxybutyryl-CoA epimerase: L1857_31510.
  3-Oxoadipyl-CoA <=> Succinyl-CoA. Succinyl-CoA + Acetyl-CoA <=> CoA + 3-Oxoadipyl-CoA (R00829, EC 2.3.1.16). Catalysed by acetyl-CoA acyltransferase: L1857_22650, L1857_24980.
  Benzoate <=> (1R,6S)-1,6-Dihydroxycyclohexa-2,4-diene-1-carboxylate. Benzoate + NADH + H+ + Oxygen <=> (1R,6S)-1,6-Dihydroxycyclohexa-2,4-diene-1-carboxylate + NAD+ (R05621, EC 1.14.12.10). Catalysed by benzoate/toluate 1,2-dioxygenase subunit alpha: benA (L1857_13580); benzoate/toluate 1,2-dioxygenase subunit beta: benB (L1857_13585).
  Toluate <=> cis-1,2-Dihydroxy-4-methylcyclohexa-3,5-diene-1-carboxylate. Toluate + Oxygen + NADH + H+ <=> cis-1,2-Dihydroxy-4-methylcyclohexa-3,5-diene-1-carboxylate + NAD+ (R05290, EC 1.14.12.-). Catalysed by benzoate/toluate 1,2-dioxygenase subunit alpha: benA; benzoate/toluate 1,2-dioxygenase subunit beta: benB.
  o-Toluate <=> 1,2-Dihydroxy-6-methylcyclohexa-3,5-dienecarboxylate. o-Toluate + Oxygen + NADH + H+ <=> 1,2-Dihydroxy-6-methylcyclohexa-3,5-dienecarboxylate + NAD+ (R05428, EC 1.14.12.-). Catalysed by benzoate/toluate 1,2-dioxygenase subunit alpha: benA; benzoate/toluate 1,2-dioxygenase subunit beta: benB.
  m-Methylbenzoate <=> 1,6-Dihydroxy-5-methylcyclohexa-2,4-dienecarboxylate. m-Methylbenzoate + NADH + Oxygen + H+ <=> 1,6-Dihydroxy-5-methylcyclohexa-2,4-dienecarboxylate + NAD+ (R05665, EC 1.14.12.-). Catalysed by benzoate/toluate 1,2-dioxygenase subunit alpha: benA; benzoate/toluate 1,2-dioxygenase subunit beta: benB.
  (2S)-2-Phospholactate <=> (2S)-Lactyl-2-diphospho-5'-guanosine. (2S)-2-Phospholactate + GTP <=> (2S)-Lactyl-2-diphospho-5'-guanosine + Diphosphate (R09397, EC 2.7.7.68). Catalysed by 2-phospho-L-lactate/phosphoenolpyruvate guanylyltransferase: cofC (L1857_10310).
  (2S)-Lactyl-2-diphospho-5'-guanosine + 7,8-Didemethyl-8-hydroxy-5-deazariboflavin <=> Coenzyme F420-0. 7,8-Didemethyl-8-hydroxy-5-deazariboflavin + (2S)-Lactyl-2-diphospho-5'-guanosine <=> Coenzyme F420-0 + GMP (R09398, EC 2.7.8.28). Catalysed by LPPG:FO 2-phospho-L-lactate transferase: cofD (L1857_07280).
  Maleic acid <=> Fumarate (R01087, EC 5.2.1.1). Catalysed by maleate isomerase: L1857_21470, L1857_31455.
  L-Aspartate 4-semialdehyde <=> L-2,4-Diaminobutanoate. L-Glutamate + L-Aspartate 4-semialdehyde <=> 2-Oxoglutarate + L-2,4-Diaminobutanoate (R06977, EC 2.6.1.76). Catalysed by diaminobutyrate-2-oxoglutarate transaminase: ectB (L1857_34380).
  L-2,4-Diaminobutanoate <=> N(gamma)-Acetyldiaminobutyrate. L-2,4-Diaminobutanoate + Acetyl-CoA <=> N(gamma)-Acetyldiaminobutyrate + CoA (R06978, EC 2.3.1.178). Catalysed by L-2,4-diaminobutyric acid acetyltransferase: ectA (L1857_34385).
  Benzaldehyde <=> Benzoate. Benzaldehyde + NAD+ + H2O <=> Benzoate + NADH + H+ (R01419, EC 1.2.1.28). Catalysed by benzaldehyde dehydrogenase (NAD): L1857_23840.
  Acetaldehyde <=> Acetate. Acetaldehyde + NAD+ + H2O <=> Acetate + NADH + H+ (R00710, EC 1.2.1.3). Catalysed by aldehyde dehydrogenase (NAD+): L1857_08740, L1857_27570.
  Glycolate <=> Glyoxylate. Glycolate + Oxygen <=> Glyoxylate + Hydrogen peroxide (R00475, EC 1.1.3.15). Catalysed by glycolate dehydrogenase FAD-linked subunit: L1857_04420, L1857_31500.
  Glycolate <=> Glyoxylate. Glycolate + Acceptor <=> Glyoxylate + Reduced acceptor (R00476, EC 1.1.99.14). Catalysed by glycolate dehydrogenase FAD-linked subunit: L1857_04420, L1857_31500.
  Fumarate + Acetoacetate <=> 4-Fumarylacetoacetate. Acetoacetate + Fumarate <=> 4-Fumarylacetoacetate + H2O (R01364, EC 3.7.1.2). Catalysed by fumarylacetoacetase: fahA (L1857_12670).
  (S)-Malate <=> Glyoxylate. (S)-Malate + CoA <=> Acetyl-CoA + H2O + Glyoxylate (R00472, EC 2.3.3.9). Catalysed by malate synthase: aceB (L1857_09850), aceB (L1857_10605).
  Pyruvate <=> Phosphoenolpyruvate. ATP + Pyruvate <=> ADP + Phosphoenolpyruvate (R00200, EC 2.7.1.40). Catalysed by pyruvate kinase: pyk (L1857_27205).
  Phosphoenolpyruvate <=> Enolpyruvoyl-2-diphospho-5'-guanosine. Phosphoenolpyruvate + GTP <=> Enolpyruvoyl-2-diphospho-5'-guanosine + Diphosphate (R12646, EC 2.7.7.105). Catalysed by 2-phospho-L-lactate/phosphoenolpyruvate guanylyltransferase: cofC.
  Enolpyruvoyl-2-diphospho-5'-guanosine + 7,8-Didemethyl-8-hydroxy-5-deazariboflavin <=> Dehydro coenzyme F420-0. Enolpyruvoyl-2-diphospho-5'-guanosine + 7,8-Didemethyl-8-hydroxy-5-deazariboflavin <=> GMP + Dehydro coenzyme F420-0 (R12648, EC 2.7.8.28). Catalysed by LPPG:FO 2-phospho-L-lactate transferase: cofD.
  Pyruvate <=> Acetyl-CoA. Pyruvate + CoA + NAD+ <=> Acetyl-CoA + CO2 + NADH + H+ (R00209, EC 1.2.1.104). Catalysed by pyruvate dehydrogenase E1 component: aceE (L1857_28795); dihydrolipoyl dehydrogenase: lpdA (L1857_28575), lpdA (L1857_29660); pyruvate dehydrogenase E2 component (dihydrolipoyllysine-residue acetyltransferase): sucB (L1857_28580).
  4-Methylcatechol <=> 3-Methyl-cis,cis-hexadienedioate. 4-Methylcatechol + Oxygen <=> 3-Methyl-cis,cis-hexadienedioate (R05299, EC 1.13.11.1). Catalysed by catechol 1,2-dioxygenase: catA.
  Oxaloacetate <=> Phosphoenolpyruvate. GTP + Oxaloacetate <=> GDP + Phosphoenolpyruvate + CO2 (R00431, EC 4.1.1.32). Catalysed by phosphoenolpyruvate carboxykinase (GTP): L1857_01785.
  Oxaloacetate <=> Phosphoenolpyruvate. ITP + Oxaloacetate <=> IDP + Phosphoenolpyruvate + CO2 (R00726, EC 4.1.1.32). Catalysed by phosphoenolpyruvate carboxykinase (GTP): L1857_01785.
  L-Glutamate <=> L-Glutamine. 2 L-Glutamate + NADP+ <=> L-Glutamine + 2-Oxoglutarate + NADPH + H+ (R00114, EC 1.4.1.13). Catalysed by glutamate synthase (NADPH) large chain: gltB.
  L-Glutamate <=> 2-Oxoglutarate. L-Glutamate + NAD+ + H2O <=> 2-Oxoglutarate + Ammonia + NADH + H+ (R00243, EC 1.4.1.3). Catalysed by glutamate dehydrogenase (NAD(P)+): L1857_08865.
  2-Oxoglutarate <=> Succinyl-CoA. 2-Oxoglutarate + CoA + NAD+ <=> Succinyl-CoA + CO2 + NADH + H+ (R08549, EC 1.2.1.105). Catalysed by dihydrolipoyl dehydrogenase: lpdA; multifunctional 2-oxoglutarate metabolism enzyme: L1857_31725.
  4-Aminobutanoate <=> Succinate semialdehyde. 4-Aminobutanoate + 2-Oxoglutarate <=> Succinate semialdehyde + L-Glutamate (R01648, EC 2.6.1.19). Catalysed by 4-aminobutyrate aminotransferase / (S)-3-amino-2-methylpropionate transaminase / 5-aminovalerate transaminase: gabT.
  L-Glutamate <=> L-Glutamyl-tRNA(Glu). tRNA(Glu) + L-Glutamate + ATP <=> L-Glutamyl-tRNA(Glu) + Diphosphate + AMP (R05578, EC 6.1.1.17). Catalysed by glutamyl-tRNA synthetase: gltX (L1857_10225).
  (S)-4-Amino-5-oxopentanoate <=> 5-Aminolevulinate. 5-Aminolevulinate <=> (S)-4-Amino-5-oxopentanoate (R02272, EC 5.4.3.8). Catalysed by glutamate-1-semialdehyde 2,1-aminomutase: L1857_05180.
  5-Aminolevulinate <=> Porphobilinogen. 2 5-Aminolevulinate <=> Porphobilinogen + 2 H2O (R00036, EC 4.2.1.24). Catalysed by porphobilinogen synthase: hemB (L1857_04875).
  Porphobilinogen <=> Hydroxymethylbilane. 4 Porphobilinogen + H2O <=> Hydroxymethylbilane + 4 Ammonia (R00084, EC 2.5.1.61). Catalysed by hydroxymethylbilane synthase: hemC (L1857_04865).
  Hydroxymethylbilane <=> Uroporphyrinogen III. Hydroxymethylbilane <=> Uroporphyrinogen III + H2O (R03165, EC 4.2.1.75). Catalysed by uroporphyrinogen III methyltransferase / synthase: L1857_04870.
  Uroporphyrinogen III <=> Precorrin 2. 2 S-Adenosyl-L-methionine + Uroporphyrinogen III <=> 2 S-Adenosyl-L-homocysteine + Precorrin 2 (R03194, EC 2.1.1.107). Catalysed by uroporphyrin-III C-methyltransferase / precorrin-2 dehydrogenase / sirohydrochlorin ferrochelatase: cobA (L1857_17855); uroporphyrinogen III methyltransferase / synthase: L1857_04870.
  Precorrin 2 <=> Sirohydrochlorin. Precorrin 2 + NAD+ <=> Sirohydrochlorin + NADH + H+ (R03947, EC 1.3.1.76). Catalysed by uroporphyrin-III C-methyltransferase / precorrin-2 dehydrogenase / sirohydrochlorin ferrochelatase: cobA.
  Isocitrate <=> Glyoxylate. Isocitrate <=> Succinate + Glyoxylate (R00479, EC 4.1.3.1). Catalysed by isocitrate/methylisocitrate lyase: aceA (L1857_09845).
  D-Fructose 6-phosphate <=> D-Fructose 1,6-bisphosphate. Diphosphate + D-Fructose 6-phosphate <=> Orthophosphate + D-Fructose 1,6-bisphosphate (R00764, EC 2.7.1.90). Catalysed by ATP-dependent phosphofructokinase / diphosphate-dependent phosphofructokinase: L1857_27220.
  D-Ribose 5-phosphate <=> 5-Phospho-alpha-D-ribose 1-diphosphate. ATP + D-Ribose 5-phosphate <=> AMP + 5-Phospho-alpha-D-ribose 1-diphosphate (R01049, EC 2.7.6.1). Catalysed by ribose-phosphate pyrophosphokinase: L1857_32855.
  Hydrogen sulfide + O-Acetyl-L-serine <=> Acetate + L-Cysteine. O-Acetyl-L-serine + Hydrogen sulfide <=> L-Cysteine + Acetate (R00897, EC 2.5.1.47). Catalysed by cysteine synthase: L1857_04955.
  alpha-D-Glucose 6-phosphate <=> beta-D-Fructose 6-phosphate (R02740, EC 5.3.1.9). Catalysed by glucose-6-phosphate isomerase: L1857_23340.
  Toluate <=> cis-1,2-Dihydroxy-4-methylcyclohexa-3,5-diene-1-carboxylate. Toluate + Oxygen + NADPH + H+ <=> cis-1,2-Dihydroxy-4-methylcyclohexa-3,5-diene-1-carboxylate + NADP+ (R05291, EC 1.14.12.-). Catalysed by benzoate/toluate 1,2-dioxygenase subunit alpha: benA; benzoate/toluate 1,2-dioxygenase subunit beta: benB.
  Homogentisate <=> 4-Maleylacetoacetate. Homogentisate + Oxygen <=> 4-Maleylacetoacetate (R02519, EC 1.13.11.5). Catalysed by homogentisate 1,2-dioxygenase: hmgA (L1857_17400).
  Maleylpyruvate <=> 3-Fumarylpyruvate (R03868, EC 5.2.1.4). Catalysed by maleylpyruvate isomerase: L1857_24110.
